Pathway: Chlorocyclohexane and chlorobenzene degradation - Cellvibrio sp. KY-YJ-3
KEGG pathway cek00361
Organism: Cellvibrio sp. KY-YJ-3 (Prokaryotes > Bacteria > other Gammaproteobacteria > Cellvibrio)
Projected from a reference pathway through KEGG orthologs, so not all of it need apply to this organism.
Class: Metabolism > Xenobiotics biodegradation and metabolism

Reactions:
2,5-Dichloro-carboxymethylenebut-2-en-4-olide => 2,5-Dichloro-4-oxohex-2-enedioate. 2,5-Dichloro-carboxymethylenebut-2-en-4-olide + H2O <=> 2,5-Dichloro-4-oxohex-2-enedioate (R06835, EC 3.1.1.45). Catalysed by carboxymethylenebutenolidase: D0B88_13235, D0B88_04850.
cis-2-Chloro-4-carboxymethylenebut-2-en-1,4-olide => 2-Chloromaleylacetate. cis-2-Chloro-4-carboxymethylenebut-2-en-1,4-olide + H2O <=> 2-Chloromaleylacetate (R05511, EC 3.1.1.45). Catalysed by carboxymethylenebutenolidase: D0B88_13235, D0B88_04850.
trans-4-Carboxymethylenebut-2-en-4-olide => 2-Maleylacetate. trans-4-Carboxymethylenebut-2-en-4-olide + H2O <=> 2-Maleylacetate (R06838, EC 3.1.1.45). Catalysed by carboxymethylenebutenolidase: D0B88_13235, D0B88_04850.
cis-4-Carboxymethylenebut-2-en-4-olide => 2-Maleylacetate. cis-4-Carboxymethylenebut-2-en-4-olide + H2O <=> 2-Maleylacetate (R03893, EC 3.1.1.45). Catalysed by carboxymethylenebutenolidase: D0B88_13235, D0B88_04850.
Protoanemonin => cis-Acetylacrylate. Protoanemonin + H2O <=> cis-Acetylacrylate (R05510, EC 3.1.1.45). Catalysed by carboxymethylenebutenolidase: D0B88_13235, D0B88_04850.
2,3,5-Trichlorodienelactone => 2,3,5-Trichloromaleylacetate. 2,3,5-Trichlorodienelactone + H2O <=> 2,3,5-Trichloromaleylacetate (R09136, EC 3.1.1.45). Catalysed by carboxymethylenebutenolidase: D0B88_13235, D0B88_04850.
